A KEGG organism pathway
Organism: Vibrio ostreae (Prokaryotes > Bacteria > other Gammaproteobacteria > Vibrio)
Derived from the reference map by orthology, which does not show that the pathway is active here.
Only part of this genome's gene assignments is listed here. (part 2 of 2)

[Reaction sequence 11]
10) Pimeloyl-[acyl-carrier protein] methyl ester => Pimeloyl-[acyl-carrier protein]. Pimeloyl-[acyl-carrier protein] methyl ester + H2O <=> Pimeloyl-[acyl-carrier protein] + Methanol (R09725, EC 3.1.1.85). Catalysed by pimeloyl-[acyl-carrier protein] methyl ester esterase: bioH (KNV97_19715).

[Reaction sequence 12 (genes listed for only part of it)]
1) Chorismate <=> Isochorismate. Reaction R01717.
2) Isochorismate => 2-Succinyl-5-enolpyruvyl-6-hydroxy-3-cyclohexene-1-carboxylate. Isochorismate + 2-Oxoglutarate <=> 2-Succinyl-5-enolpyruvyl-6-hydroxy-3-cyclohexene-1-carboxylate + CO2 (R08165, EC 2.2.1.9). Catalysed by 2-succinyl-5-enolpyruvyl-6-hydroxy-3-cyclohexene-1-carboxylate synthase: KNV97_08215.
3) 2-Succinyl-5-enolpyruvyl-6-hydroxy-3-cyclohexene-1-carboxylate => (1R,6R)-6-Hydroxy-2-succinylcyclohexa-2,4-diene-1-carboxylate. 2-Succinyl-5-enolpyruvyl-6-hydroxy-3-cyclohexene-1-carboxylate <=> (1R,6R)-6-Hydroxy-2-succinylcyclohexa-2,4-diene-1-carboxylate + Pyruvate (R08166, EC 4.2.99.20). Catalysed by 2-succinyl-6-hydroxy-2,4-cyclohexadiene-1-carboxylate synthase: menH (KNV97_08220).
4) (1R,6R)-6-Hydroxy-2-succinylcyclohexa-2,4-diene-1-carboxylate => 2-Succinylbenzoate. 2-Succinylbenzoate + H2O <=> (1R,6R)-6-Hydroxy-2-succinylcyclohexa-2,4-diene-1-carboxylate (R04031, EC 4.2.1.113). Catalysed by o-succinylbenzoate synthase: menC (KNV97_08230).
5) 2-Succinylbenzoate => 2-Succinylbenzoyl-CoA. ATP + 2-Succinylbenzoate + CoA <=> AMP + Diphosphate + 2-Succinylbenzoyl-CoA (R04030, EC 6.2.1.26). Catalysed by o-succinylbenzoate---CoA ligase: menE (KNV97_08235).
6) 2-Succinylbenzoyl-CoA => 1,4-Dihydroxy-2-naphthoyl-CoA. 2-Succinylbenzoyl-CoA <=> 1,4-Dihydroxy-2-naphthoyl-CoA + H2O (R07263, EC 4.1.3.36). Catalysed by naphthoate synthase: menB (KNV97_08225).
7) 1,4-Dihydroxy-2-naphthoyl-CoA => 1,4-Dihydroxy-2-naphthoate. 1,4-Dihydroxy-2-naphthoyl-CoA + H2O <=> 1,4-Dihydroxy-2-naphthoate + CoA (R07262, EC 3.1.2.28). Catalysed by 1,4-dihydroxy-2-naphthoyl-CoA hydrolase: KNV97_01525.
8) 1,4-Dihydroxy-2-naphthoate + all-trans-Polyprenyl diphosphate => Demethylmenaquinol. Reaction R10757.
9) Demethylmenaquinol => Menaquinol. Reaction R09736.

[Reaction sequence 13 (genes listed for only part of it)]
1) Chorismate <=> 4-Hydroxybenzoate. 4-Hydroxybenzoate + Pyruvate <=> Chorismate (R01302, EC 4.1.3.40). Catalysed by chorismate lyase: KNV97_19405.
2) 4-Hydroxybenzoate + all-trans-Polyprenyl diphosphate => 4-Hydroxy-3-polyprenylbenzoate. all-trans-Polyprenyl diphosphate + 4-Hydroxybenzoate <=> 4-Hydroxy-3-polyprenylbenzoate + Diphosphate (R05000, EC 2.5.1.39). Catalysed by 4-hydroxybenzoate polyprenyltransferase: ubiA (KNV97_19410).
3) 4-Hydroxy-3-polyprenylbenzoate => 2-Polyprenylphenol. 2-Polyprenylphenol + CO2 <=> 4-Hydroxy-3-polyprenylbenzoate (R04985, EC 4.1.1.98). Catalysed by 4-hydroxy-3-polyprenylbenzoate decarboxylase: ubiD (KNV97_17580); flavin prenyltransferase: KNV97_02510, KNV97_20560.
4) 2-Polyprenylphenol => 2-Polyprenyl-6-hydroxyphenol. Reaction R08768.
5) 2-Polyprenyl-6-hydroxyphenol => 2-Polyprenyl-6-methoxyphenol. 2-Polyprenyl-6-hydroxyphenol + S-Adenosyl-L-methionine <=> 2-Polyprenyl-6-methoxyphenol + S-Adenosyl-L-homocysteine (R08769, EC 2.1.1.222). Catalysed by 2-polyprenyl-6-hydroxyphenyl methylase / 3-demethylubiquinone-9 3-methyltransferase: ubiG (KNV97_10260).
6) 2-Polyprenyl-6-methoxyphenol => 2-Methoxy-6-all-trans-polyprenyl-1,4-benzoquinol. 2-Polyprenyl-6-methoxyphenol + Oxygen <=> 2-Methoxy-6-all-trans-polyprenyl-1,4-benzoquinol + H2O (R12658, EC 1.14.13.-). Catalysed by 2-octaprenyl-6-methoxyphenol hydroxylase: ubiH (KNV97_20925).
7) 2-Methoxy-6-all-trans-polyprenyl-1,4-benzoquinol => 5-Methoxy-2-methyl-3-(all-trans-polyprenyl)benzene-1,4-diol. Reaction R09737.
8) 5-Methoxy-2-methyl-3-(all-trans-polyprenyl)benzene-1,4-diol => 3-Demethylubiquinol. Reaction R12067.
9) 3-Demethylubiquinol => Ubiquinol. S-Adenosyl-L-methionine + 3-Demethylubiquinol <=> S-Adenosyl-L-homocysteine + Ubiquinol (R12657, EC 2.1.1.64). Catalysed by 2-polyprenyl-6-hydroxyphenyl methylase / 3-demethylubiquinone-9 3-methyltransferase: ubiG.

[Reaction sequence 14 (genes listed for only part of it)]
1) D-Erythrose 4-phosphate <=> 4-Phospho-D-erythronate. Reaction R01825.
2) 4-Phospho-D-erythronate <=> 2-Oxo-3-hydroxy-4-phosphobutanoate. Reaction R04210.
3) 2-Oxo-3-hydroxy-4-phosphobutanoate <=> O-Phospho-4-hydroxy-L-threonine. O-Phospho-4-hydroxy-L-threonine + 2-Oxoglutarate <=> 2-Oxo-3-hydroxy-4-phosphobutanoate + L-Glutamate (R05085, EC 2.6.1.52). Catalysed by phosphoserine aminotransferase: serC (KNV97_12420).
4) O-Phospho-4-hydroxy-L-threonine => 2-Amino-3-oxo-4-phosphonooxybutyrate. O-Phospho-4-hydroxy-L-threonine + NAD+ <=> 2-Amino-3-oxo-4-phosphonooxybutyrate + NADH + H+ (R05681, EC 1.1.1.262). Catalysed by 4-hydroxythreonine-4-phosphate dehydrogenase: pdxA (KNV97_16805).
5) 2-Amino-3-oxo-4-phosphonooxybutyrate => 3-Amino-2-oxopropyl phosphate. 2-Amino-3-oxo-4-phosphonooxybutyrate <=> 3-Amino-2-oxopropyl phosphate + CO2 (R07406, EC 1.1.1.262). Catalysed by 4-hydroxythreonine-4-phosphate dehydrogenase: pdxA.
6) 3-Amino-2-oxopropyl phosphate => Pyridoxine phosphate. 3-Amino-2-oxopropyl phosphate + 1-Deoxy-D-xylulose 5-phosphate <=> Pyridoxine phosphate + Orthophosphate + 2 H2O (R05838, EC 2.6.99.2). Catalysed by pyridoxine 5-phosphate synthase: pdxJ (KNV97_21010).
7) Pyridoxine phosphate => Pyridoxal phosphate. Pyridoxine phosphate + Oxygen <=> Hydrogen peroxide + Pyridoxal phosphate (R00278, EC 1.4.3.5). Catalysed by pyridoxamine 5'-phosphate oxidase: pdxH (KNV97_04540).

[Reaction sequence 15 (genes listed for only part of it)]
1) GTP => 2,5-Diamino-6-(5-phospho-D-ribosylamino)pyrimidin-4(3H)-one. Reaction R00425 (KNV97_10275, ribB), as in step 1 of reaction sequence 2.
2) 2,5-Diamino-6-(5-phospho-D-ribosylamino)pyrimidin-4(3H)-one => Dihydroneopterin phosphate. Reaction R11072.
3) Dihydroneopterin phosphate => 7,8-Dihydroneopterin. Reaction R04621.
4) 7,8-Dihydroneopterin => 6-(Hydroxymethyl)-7,8-dihydropterin. 7,8-Dihydroneopterin <=> Glycolaldehyde + 6-(Hydroxymethyl)-7,8-dihydropterin (R03504, EC 4.1.2.25). Catalysed by 7,8-dihydroneopterin aldolase/epimerase/oxygenase: folB (KNV97_16105).
5) 6-(Hydroxymethyl)-7,8-dihydropterin => 6-Hydroxymethyl-7,8-dihydropterin diphosphate. ATP + 6-(Hydroxymethyl)-7,8-dihydropterin <=> AMP + 6-Hydroxymethyl-7,8-dihydropterin diphosphate (R03503, EC 2.7.6.3). Catalysed by 2-amino-4-hydroxy-6-hydroxymethyldihydropteridine diphosphokinase: folK (KNV97_16100), folK (KNV97_21255).
6) From the product of step 4: 6-(Hydroxymethyl)-7,8-dihydropterin => Dihydropteroate. Reaction R03066.
7) From the product of step 5: 6-Hydroxymethyl-7,8-dihydropterin diphosphate => Dihydropteroate. Reaction R03067.
8) Dihydropteroate => Dihydrofolate. ATP + Dihydropteroate + L-Glutamate <=> ADP + Orthophosphate + Dihydrofolate (R02237, EC 6.3.2.12, 6.3.2.17). Catalysed by dihydrofolate synthase / folylpolyglutamate synthase: folC (KNV97_14160).
9) Dihydrofolate <=> Tetrahydrofolate. Tetrahydrofolate + NAD+ <=> Dihydrofolate + NADH + H+ (R00936, EC 1.5.1.3). Catalysed by dihydrofolate reductase: folA (KNV97_16825). Alternatively: Tetrahydrofolate + NADP+ <=> Dihydrofolate + NADPH + H+ (R00939, EC 1.5.1.3). Catalysed by dihydrofolate reductase: folA.

[Reaction sequence 16 (genes listed for only part of it)]
1) L-Aspartate => Iminoaspartate. L-Aspartate + Oxygen <=> Iminoaspartate + Hydrogen peroxide (R00481, EC 1.4.3.16). Catalysed by L-aspartate oxidase: nadB (KNV97_20960).
2) Iminoaspartate => Quinolinate. Quinolinate + 2 H2O + Orthophosphate <=> Iminoaspartate + Glycerone phosphate (R04292, EC 2.5.1.72). Catalysed by quinolinate synthase: nadA (KNV97_12660).
3) Quinolinate => Nicotinate D-ribonucleotide. Nicotinate D-ribonucleotide + Diphosphate + CO2 <=> Quinolinate + 5-Phospho-alpha-D-ribose 1-diphosphate (R03348, EC 2.4.2.19). Catalysed by nicotinate-nucleotide pyrophosphorylase (carboxylating): nadC (KNV97_21170).
4) Nicotinate D-ribonucleotide => Deamino-NAD+. Reaction R03005.
5) Deamino-NAD+ => NAD+. ATP + Deamino-NAD+ + Ammonia <=> AMP + Diphosphate + NAD+ (R00189, EC 6.3.1.5). Catalysed by NAD+ synthase: nadE (KNV97_00390).

[Reaction sequence 17 (genes listed for only part of it)]
1) GTP => (8S)-3',8-Cyclo-7,8-dihydroguanosine 5'-triphosphate. GTP + S-Adenosyl-L-methionine + Reduced acceptor <=> (8S)-3',8-Cyclo-7,8-dihydroguanosine 5'-triphosphate + 5'-Deoxyadenosine + L-Methionine + Acceptor (R09394, EC 4.1.99.22). Catalysed by GTP 3',8-cyclase: moaA (KNV97_13895).
2) (8S)-3',8-Cyclo-7,8-dihydroguanosine 5'-triphosphate => Precursor Z. (8S)-3',8-Cyclo-7,8-dihydroguanosine 5'-triphosphate + H2O <=> Precursor Z + Diphosphate (R11372, EC 4.6.1.17). Catalysed by cyclic pyranopterin monophosphate synthase: moaC (KNV97_13885).
3) Precursor Z => Molybdopterin. Reaction R09395.
4) Molybdopterin => Adenylated molybdopterin. ATP + Molybdopterin <=> Diphosphate + Adenylated molybdopterin (R09726, EC 2.7.7.75). Catalysed by molybdopterin adenylyltransferase: moaB (KNV97_13890).
5) Adenylated molybdopterin => Molybdoenzyme molybdenum cofactor. Adenylated molybdopterin + Molybdate <=> Molybdoenzyme molybdenum cofactor + AMP + H2O (R09735, EC 2.10.1.1). Catalysed by molybdopterin molybdotransferase: moeA (KNV97_02105), KNV97_10795.

[Reaction sequence 18 (genes listed for only part of it)]
1) UMP <=> UDP. ATP + UMP <=> ADP + UDP (R00158, EC 2.7.4.22). Catalysed by uridylate kinase: pyrH (KNV97_06620).
2) UDP <=> UTP. ATP + UDP <=> ADP + UTP (R00156, EC 2.7.4.6). Catalysed by nucleoside-diphosphate kinase: ndk.
3) UTP => CTP. Reaction R00571 or R00573.
4) CTP <=> CDP. ATP + CDP <=> ADP + CTP (R00570, EC 2.7.4.6). Catalysed by nucleoside-diphosphate kinase: ndk.

[Reaction sequence 19 (genes listed for only part of it)]
1) Tetrahydrofolate => 5,10-Methylenetetrahydrofolate. 5,10-Methylenetetrahydrofolate + Glycine + H2O <=> Tetrahydrofolate + L-Serine (R00945, EC 2.1.2.1). Catalysed by glycine hydroxymethyltransferase: KNV97_14435.
2) 5,10-Methylenetetrahydrofolate <=> 5,10-Methenyltetrahydrofolate. 5,10-Methylenetetrahydrofolate + NADP+ <=> 5,10-Methenyltetrahydrofolate + NADPH (R01220, EC 1.5.1.5). Catalysed by methylenetetrahydrofolate dehydrogenase (NADP+) / methenyltetrahydrofolate cyclohydrolase: folD (KNV97_13285).
3) 5,10-Methenyltetrahydrofolate <=> 10-Formyltetrahydrofolate. 5,10-Methenyltetrahydrofolate + H2O <=> 10-Formyltetrahydrofolate + H+ (R01655, EC 3.5.4.9). Catalysed by methylenetetrahydrofolate dehydrogenase (NADP+) / methenyltetrahydrofolate cyclohydrolase: folD.
4) 10-Formyltetrahydrofolate => Tetrahydrofolate. Reaction R00943.

[Further reactions]
- Uroporphyrinogen III => Precorrin 2. 2 S-Adenosyl-L-methionine + Uroporphyrinogen III <=> 2 S-Adenosyl-L-homocysteine + Precorrin 2 (R03194, EC 2.1.1.107). Catalysed by uroporphyrin-III C-methyltransferase: cobA (KNV97_01980), cobA (KNV97_02435), cobA (KNV97_20465).
- Hydrogenobyrinate a,c diamide => Cob(II)yrinate a,c diamide. Hydrogenobyrinate a,c diamide + Cobalt ion + ATP + H2O <=> Cob(II)yrinate a,c diamide + Orthophosphate + ADP + H+ (R05227, EC 6.6.1.2). Catalysed by cobaltochelatase CobN: KNV97_05810.
- Coproporphyrin III => Fe-coproporphyrin III. Fe-coproporphyrin III + 2 H+ <=> Coproporphyrin III + Fe2+ (R11329, EC 4.99.1.9). Catalysed by protoporphyrin/coproporphyrin ferrochelatase: hemH.
- D-Glucose 1-phosphate => UDP-glucose. UTP + D-Glucose 1-phosphate <=> Diphosphate + UDP-glucose (R00289, EC 2.7.7.9). Catalysed by UTP--glucose-1-phosphate uridylyltransferase: galU (KNV97_17045).
- UDP-glucose => UDP-glucuronate. UDP-glucose + H2O + 2 NAD+ <=> UDP-glucuronate + 2 NADH + 2 H+ (R00286, EC 1.1.1.22). Catalysed by UDPglucose 6-dehydrogenase: KNV97_17915.
- 3-Methyl-2-oxobutanoic acid => 2-Dehydropantoate. 5,10-Methylenetetrahydrofolate + 3-Methyl-2-oxobutanoic acid + H2O <=> Tetrahydrofolate + 2-Dehydropantoate (R01226, EC 2.1.2.11). Catalysed by 3-methyl-2-oxobutanoate hydroxymethyltransferase: panB (KNV97_21250).
- (R)-Pantoate + beta-Alanine => Pantothenate. ATP + (R)-Pantoate + beta-Alanine <=> AMP + Diphosphate + Pantothenate (R02473, EC 6.3.2.1). Catalysed by pantoate--beta-alanine ligase: panC (KNV97_21245).
- 8-Amino-7-(carboxyamino)nonanoate => Dethiobiotin. 8-Amino-7-(carboxyamino)nonanoate + ATP <=> Dethiobiotin + ADP + Orthophosphate (R12934, EC 6.3.3.3). Catalysed by dethiobiotin synthetase: bioD.
- Chorismate => 4-Amino-4-deoxychorismate. Chorismate + L-Glutamine <=> 4-Amino-4-deoxychorismate + L-Glutamate (R01716, EC 2.6.1.85). Catalysed by para-aminobenzoate synthetase component II: KNV97_20190; para-aminobenzoate synthetase component I: pabB (KNV97_10445).
- 4-Amino-4-deoxychorismate => 4-Aminobenzoate. 4-Amino-4-deoxychorismate <=> 4-Aminobenzoate + Pyruvate (R05553, EC 4.1.3.38). Catalysed by 4-amino-4-deoxychorismate lyase: pabC (KNV97_08040).
- Phylloquinone => Phylloquinol. Phylloquinone + NADH + H+ <=> Phylloquinol + NAD+ (R03816, EC 1.6.5.2). Catalysed by NAD(P)H dehydrogenase (quinone): wrbA (KNV97_07150).
- Heme => Heme O. Heme + H2O + trans,trans-Farnesyl diphosphate <=> Heme O + Diphosphate (R07411, EC 2.5.1.141). Catalysed by heme o synthase: cyoE (KNV97_04395).
- GTP => 7,8-Dihydroneopterin 3'-triphosphate. GTP + H2O <=> 7,8-Dihydroneopterin 3'-triphosphate + Formate (R00424, EC 3.5.4.16). Catalysed by GTP cyclohydrolase IA: folE (KNV97_02100).
- 7,8-Dihydroneopterin 3'-triphosphate => 6-Pyruvoyltetrahydropterin. 7,8-Dihydroneopterin 3'-triphosphate <=> 6-Pyruvoyltetrahydropterin + Triphosphate (R04286, EC 4.2.3.12). Catalysed by 6-pyruvoyltetrahydropterin/6-carboxytetrahydropterin synthase: queD (KNV97_10395).
- Menaquinone => Menaquinol. Menaquinone + H+ + NADH <=> Menaquinol + NAD+ (R02964, EC 1.6.5.2). Catalysed by NAD(P)H dehydrogenase (quinone): wrbA.
- NAD+ => NADP+. ATP + NAD+ <=> ADP + NADP+ (R00104, EC 2.7.1.23). Catalysed by NAD+ kinase: nadK (KNV97_14735).
- Dihydrofolate <=> Folate. Dihydrofolate + NAD+ <=> Folate + NADH + H+ (R02235, EC 1.5.1.3). Catalysed by dihydrofolate reductase: folA.
- Folate => Tetrahydrofolate. Tetrahydrofolate + 2 NAD+ <=> Folate + 2 NADH + 2 H+ (R00937, EC 1.5.1.3). Catalysed by dihydrofolate reductase: folA.
- Tetrahydrofolate <=> THF-L-glutamate. ATP + Tetrahydrofolate + L-Glutamate <=> ADP + Orthophosphate + THF-L-glutamate (R00942, EC 6.3.2.17). Catalysed by dihydrofolate synthase / folylpolyglutamate synthase: folC.
- Folate => Tetrahydrofolate. Tetrahydrofolate + 2 NADP+ <=> Folate + 2 NADPH + 2 H+ (R00940, EC 1.5.1.3). Catalysed by dihydrofolate reductase: folA.
- Dihydrofolate <=> Folate. Dihydrofolate + NADP+ <=> Folate + NADPH + H+ (R02236, EC 1.5.1.3). Catalysed by dihydrofolate reductase: folA.
- UDP-glucuronate <=> UDP-D-galacturonate (R01385, EC 5.1.3.6). Catalysed by UDP-glucuronate 4-epimerase: KNV97_17990.
- 4-Amino-5-hydroxymethyl-2-methylpyrimidine => 4-Amino-2-methyl-5-(phosphooxymethyl)pyrimidine. ATP + 4-Amino-5-hydroxymethyl-2-methylpyrimidine <=> ADP + 4-Amino-2-methyl-5-(phosphooxymethyl)pyrimidine (R03471, EC 2.7.1.49). Catalysed by hydroxymethylpyrimidine/phosphomethylpyrimidine kinase: thiD.
- 5-(2-Hydroxyethyl)-4-methylthiazole => 4-Methyl-5-(2-phosphooxyethyl)thiazole. ATP + 5-(2-Hydroxyethyl)-4-methylthiazole <=> ADP + 4-Methyl-5-(2-phosphooxyethyl)thiazole (R04448, EC 2.7.1.50). Catalysed by hydroxyethylthiazole kinase: thiM (KNV97_09090).
- Enzyme N6-(dihydrolipoyl)lysine <=> Enzyme N6-(lipoyl)lysine. Enzyme N6-(dihydrolipoyl)lysine + NAD+ <=> Enzyme N6-(lipoyl)lysine + NADH + H+ (R07618, EC 1.8.1.4). Catalysed by dihydrolipoyl dehydrogenase: lpdA (KNV97_21215).
- Pyridoxal <=> Pyridoxal phosphate. ATP + Pyridoxal <=> ADP + Pyridoxal phosphate (R00174, EC 2.7.1.35). Catalysed by pyridoxine kinase: pdxY (KNV97_08825).
- L-Methionine => S-Adenosyl-L-methionine. Orthophosphate + Diphosphate + S-Adenosyl-L-methionine <=> ATP + L-Methionine + H2O (R00177, EC 2.5.1.6). Catalysed by S-adenosylmethionine synthetase: metK (KNV97_16635).
- Nicotinamide => Nicotinate. Nicotinamide + H2O <=> Nicotinate + Ammonia (R01268, EC 3.5.1.19). Catalysed by nicotinamidase/pyrazinamidase: pncA (KNV97_02320).
- Nicotinate => Nicotinate D-ribonucleotide. Nicotinate D-ribonucleotide + Diphosphate + ADP + Orthophosphate <=> Nicotinate + 5-Phospho-alpha-D-ribose 1-diphosphate + ATP + H2O + H+ (R01724, EC 6.3.4.21). Catalysed by nicotinate phosphoribosyltransferase: pncB (KNV97_05025).
- Cob(I)alamin => Cobamide coenzyme. ATP + Cob(I)alamin <=> Triphosphate + Cobamide coenzyme (R01492, EC 2.5.1.17). Catalysed by cob(I)alamin adenosyltransferase: cobO.
- Pyridoxine <=> Pyridoxine phosphate. ATP + Pyridoxine <=> ADP + Pyridoxine phosphate (R01909, EC 2.7.1.35). Catalysed by pyridoxine kinase: pdxY.
- 3-(4-Hydroxyphenyl)pyruvate => Homogentisate. 3-(4-Hydroxyphenyl)pyruvate + Oxygen <=> Homogentisate + CO2 (R02521, EC 1.13.11.27). Catalysed by 4-hydroxyphenylpyruvate dioxygenase: hppD (KNV97_10640).
- Reduced FMN => Dimethylbenzimidazole. Reduced FMN + Oxygen <=> Dimethylbenzimidazole + D-Erythrose 4-phosphate + H2O (R09083, EC 1.13.11.79). Catalysed by 5,6-dimethylbenzimidazole synthase: bluB (KNV97_03005).
- 7,8-Dihydrobiopterin => Tetrahydrobiopterin. Tetrahydrobiopterin + NADP+ <=> 7,8-Dihydrobiopterin + NADPH + H+ (R11765, EC 1.5.1.3). Catalysed by dihydrofolate reductase: folA.
- THF-polyglutamate <=> THF-polyglutamate. ATP + THF-polyglutamate(n) + L-Glutamate <=> ADP + Orthophosphate + THF-polyglutamate(n+1) (R04241, EC 6.3.2.17). Catalysed by dihydrofolate synthase / folylpolyglutamate synthase: folC.

This pathway is Biosynthesis of cofactors - Vibrio ostreae.
KEGG pathway vos01240

[Modules complete in this genome]
- Riboflavin biosynthesis, plants and bacteria, GTP => riboflavin/FMN/FAD (M00125)
- Thiamine biosynthesis, prokaryotes, AIR (+ DXP/tyrosine) => TMP/TPP (M00127)
- Adenine ribonucleotide biosynthesis, IMP => ADP,ATP (M00049)
- De novo pyrimidine biosynthesis, glutamine (+ PRPP) => UMP (M00051)
- Glutathione biosynthesis, glutamate => glutathione (M00118)
- Coenzyme A biosynthesis, pantothenate => CoA (M00120)
- Heme biosynthesis, plants and bacteria, glutamate => heme (M00121)
- Cobalamin biosynthesis, cobyrinate a,c-diamide => cobalamin (M00122)
- Biotin biosynthesis, pimeloyl-ACP/CoA => biotin (M00123)
- Lipoic acid biosynthesis, plants and bacteria, octanoyl-ACP => dihydrolipoyl-E2/H (M00881)
